Thiamine metabolism in [Clostridium] sp. CAG:354 28 25 (metagenomic species pangenome msp_0222)
Subsystem of Gut microbiome atlas model msp_0222, a genome-scale metabolic model of [Clostridium] sp. CAG:354 28 25 (metagenomic species pangenome msp_0222). It holds 10 reactions.
The model file names no subsystems; reactions are grouped by the subsystem or pathway that their identifiers have in BiGG, VMH, KEGG or MetaCyc, so a group may be only a fragment of its pathway.

- ATP + Toxopyrimidine -> ADP + 4-Amino-5-phosphomethyl-2-methylpyrimidine in the cytosol. ATP:4-amino-5-hydroxymethyl-2-methylpyrimidine 5-phosphotransferase (EC 2.7.1.49), no gene assigned.
- ATP + 4-Amino-5-phosphomethyl-2-methylpyrimidine <-> ADP + 4-Amino-2-methyl-5-diphosphomethylpyrimidine in the cytosol. ATP:4-amino-2-methyl-5-phosphomethylpyrimidine phosphotransferase (EC 2.7.4.7), no gene assigned.
- H+ + 4-Methyl-5--2-phosphoethyl-thiazole + 4-Amino-2-methyl-5-diphosphomethylpyrimidine <-> PPi + Thiamine phosphate in the cytosol. 2-Methyl-4-amino-5-hydroxymethylpyrimidine-diphosphate:4-methyl-5- (EC 2.5.1.3), no gene assigned.
- H2O + Thiamine phosphate -> Phosphate + H+ + Thiamin in the cytosol. thiamin phosphatase, extracellular (EC 3.1.3.-, 3.1.3.2), no gene assigned.
- ATP + Thiamin -> AMP + TPP in the cytosol. ATP:thiamin pyrophosphotransferase (EC 2.7.6.2), no gene assigned.
- H2O + TPP -> Phosphate + H+ + Thiamine phosphate in the cytosol. Thiamin diphosphate phosphohydrolase (EC 3.6.1.15), no gene assigned.
- ATP + TPP <-> ADP + Thiamin triphosphate in the cytosol. ATP:thiamin pyrophosphotransferase (EC 2.7.4.15, 2.7.6.2), no gene assigned.
- ATP + 4-Methyl-5--2-hydroxyethyl-thiazole -> ADP + 4-Methyl-5--2-phosphoethyl-thiazole in the cytosol. ATP:4-methyl-5-(2-hydroxyethyl)-thiazole 2-phosphotransferase (EC 2.7.1.50), no gene assigned.
- Pyruvate + H+ + Glyceraldehyde3-phosphate -> CO2 + 1-deoxy-D-xylulose5-phosphate in the cytosol. 1-Deoxy-D-xylulose-5-phosphate pyruvate-lyase (carboxylating) (EC 2.2.1.7), no gene assigned.
- L-Cysteine + C15811 <-> L-Alanine + C15812 in the cytosol. L-cysteine:[ThiI] sulfurtransferase (EC 2.8.1.7), no gene assigned.